Purine synthesis in Mobiluncus curtisii ATCC 43063
Subsystem of AGORA 1.03 Mobiluncus curtisii ATCC 43063, a genome-scale metabolic model of Mobiluncus curtisii ATCC 43063. It holds 12 reactions and 14 genes.

1. adenylsuccinate lyase (ADSL1r), EC 4.3.2.2
   N6-(1,2-Dicarboxyethyl)-AMP <-> AMP + Fumarate  (cytosol)
   Genes: 548479.6.peg.708

2. adenylosuccinate lyase (ADSL2r), EC 4.3.2.2
   (S)-2-[5-Amino-1-(5-phospho-D-ribosyl)imidazole-4-carboxamido]succinate <-> 5-Amino-1-(5-Phospho-D-ribosyl)imidazole-4-carboxamide + Fumarate  (cytosol)
   Genes: 548479.6.peg.708

3. Phosphoribosylaminoimidazolecarboxamide Formyltransferase (AICART), EC 2.1.2.3
   10-Formyltetrahydrofolate + 5-Amino-1-(5-Phospho-D-ribosyl)imidazole-4-carboxamide <-> 5-Formamido-1-(5-phospho-D-ribosyl)imidazole-4-carboxamide + 5,6,7,8-Tetrahydrofolate  (cytosol)
   Genes: 548479.6.peg.107

4. IMP Cyclohydrolase (IMPC), EC 2.1.2.3, 3.5.4.10
   Water + IMP <-> 5-Formamido-1-(5-phospho-D-ribosyl)imidazole-4-carboxamide  (cytosol)
   Genes: 548479.6.peg.107

5. Glutamine Phosphoribosyldiphosphate Amidotransferase (GLUPRT), EC 2.4.2.14
   L-glutamine + Water + 5-Phospho-alpha-D-ribose 1-diphosphate -> L-glutamate(1-) + Diphosphate + 5-Phospho-beta-D-ribosylamine  (cytosol)
   Genes: 548479.6.peg.885

6. phosphoribosylglycinamide synthetase (PRAGS)
   ATP + Glycine + 5-Phospho-beta-D-ribosylamine -> ADP + N1-(5-Phospho-D-ribosyl)glycinamide + proton + hydrogenphosphate  (cytosol)
   Genes: 548479.6.peg.821

7. phosphoribosylglycinamide formyltransferase, irreversible (GARFTi)
   10-Formyltetrahydrofolate + N1-(5-Phospho-D-ribosyl)glycinamide -> N2-Formyl-N1-(5-phospho-D-ribosyl)glycinamide + proton + 5,6,7,8-Tetrahydrofolate  (cytosol)
   Genes: 548479.6.peg.108 or 548479.6.peg.1253

8. Phosphoribosylformylglycinamidine Synthase (PRFGS), EC 6.3.5.3
   ATP + N2-Formyl-N1-(5-phospho-D-ribosyl)glycinamide + L-glutamine + Water -> ADP + 2-(Formamido)-N1-(5-phospho-D-ribosyl)acetamidine + L-glutamate(1-) + proton + hydrogenphosphate  (cytosol)
   Genes: 548479.6.peg.865 or 548479.6.peg.866 or 548479.6.peg.867

9. phosphoribosylaminoimidazole synthase (PRAIS), EC 6.3.3.1
   ATP + 2-(Formamido)-N1-(5-phospho-D-ribosyl)acetamidine -> ADP + 5-amino-1-(5-phospho-D-ribosyl)imidazole + 2 proton + hydrogenphosphate  (cytosol)
   Genes: 548479.6.peg.886

10. Phosphoribosylaminoimidazole carboxylase (AIRC4)
   5-amino-1-(5-phospho-D-ribosyl)imidazole + ATP + Bicarbonate -> 5-amino-1-(5-phospho-D-ribosyl)imidazole-4-carboxylate + ADP + proton + hydrogenphosphate  (cytosol)
   Genes: 548479.6.peg.1003 or 548479.6.peg.1004

11. phosphoribosylaminoimidazolesuccinocarboxamide synthase (PRASCSi), EC 6.3.2.6
   5-amino-1-(5-phospho-D-ribosyl)imidazole-4-carboxylate + L-aspartate(1-) + ATP -> (S)-2-[5-Amino-1-(5-phospho-D-ribosyl)imidazole-4-carboxamido]succinate + ADP + proton + hydrogenphosphate  (cytosol)
   Genes: 548479.6.peg.864

12. GAR transformylase-T (GART), EC 2.1.2, 2.1.2.-
   ATP + Formate + N1-(5-Phospho-D-ribosyl)glycinamide -> ADP + N2-Formyl-N1-(5-phospho-D-ribosyl)glycinamide + proton + hydrogenphosphate  (cytosol)
   Genes: g.2215.peg.782